Pathway: Styrene degradation - Streptomyces sp. CMC78
KEGG pathway stcm00643
Organism: Streptomyces sp. CMC78 (Prokaryotes > Bacteria > Actinomycetota > Streptomyces)
Projected from a reference pathway through KEGG orthologs, so not all of it need apply to this organism.
Only part of this genome's gene assignments is listed here.
Class: Metabolism > Xenobiotics biodegradation and metabolism

[Reactions]
Homogentisate => 4-Maleylacetoacetate. Homogentisate + Oxygen <=> 4-Maleylacetoacetate (R02519, EC 1.13.11.5). Catalysed by homogentisate 1,2-dioxygenase: hmgA (SCMC78_60780).
4-Fumarylacetoacetate => Fumarate + Acetoacetate. Acetoacetate + Fumarate <=> 4-Fumarylacetoacetate + H2O (R01364, EC 3.7.1.2). Catalysed by fumarylacetoacetase: fahA (SCMC78_27670).
